miBC2022_Adlercreutzia_aquisgranensis_DSM108611-draft (thh32/MiMiC2): glucosinolate biosynthesis from tryptophan
Organism: an organism or community that the file does not name
7 reactions and 1 gene.

reaction | equation | compartment | EC | gene rule | PMID
rxn00566_c0: L-Cysteine hydrogen-sulfide-lyase (deaminating; pyruvate-forming) | H2O + L-Cysteine => Pyruvate + H+ + NH3 + H2S | cytosol | 4.4.1.13, 4.4.1.6, 4.4.1.8 | NODE_3_length_224018_cov_390.624977_102018_100798 | -
rxn01735_c0: L-Cystine L-Cysteine-lyase (deaminating) | H2O + L-Cystine <=> Pyruvate + NH3 + Thiocysteine | cytosol | 4.4.1.13, 4.4.1.6, 4.4.1.8 | NODE_3_length_224018_cov_390.624977_102018_100798 | -
rxn00950_c0: Cystathionine L-homocysteine-lyase (deaminating) | H2O + Cystathionine => Pyruvate + NH3 + Homocysteine | cytosol | 4.4.1.13, 4.4.1.6, 4.4.1.8 | NODE_3_length_224018_cov_390.624977_102018_100798 | -
rxn03379_c0: Selenocystathionine L-homocysteine-lyase (deaminating) | H2O + Selenocystathionine => Pyruvate + NH3 + Selenohomocysteine | cytosol | 4.4.1.13, 4.4.1.6, 4.4.1.8 | NODE_3_length_224018_cov_390.624977_102018_100798 | -
rxn06282_c0: S-Alkyl-L-cysteine alkylthiol-lyase (deaminating) | H+ + H2O + S-Alkyl-L-cysteine => Pyruvate + NH3 + Alkyl thiol | cytosol | 4.4.1.13, 4.4.1.6, 4.4.1.8 | NODE_3_length_224018_cov_390.624977_102018_100798 | -
rxn06404_c0: RS-CH2-CH(NH3+)COO- thiol-lyase (deaminating) | H+ + H2O + S-Aryl-L-cysteine => Pyruvate + NH3 + RSH | cytosol | 4.4.1.13, 4.4.1.6, 4.4.1.8 | NODE_3_length_224018_cov_390.624977_102018_100798 | -
rxn15166_c0: L-cystathionine L-homocysteine-lyase (deaminating; pyruvate-forming) | H2O + (2R)-2-azaniumyl-4-{[(2R)-2-azaniumyl-2-carboxylatoethyl]sulfanyl}butanoate => Pyruvate + NH3 + Homocysteine | cytosol | 4.4.1.13, 4.4.1.6, 4.4.1.8 | NODE_3_length_224018_cov_390.624977_102018_100798 | -